KBase model GCF_001648175.1: Alternate Carbon Metabolism
Organism: Halotalea alkalilenta
4 reactions and 3 genes.
The model file names no subsystems; reactions are grouped by the subsystem or pathway that their identifiers have in BiGG, VMH, KEGG or MetaCyc, so a group may be only a fragment of its pathway.

1. Glycolate oxidase
   Glycolate + Ubiquinone-8 <=> Glyoxalate + Ubiquinol-8  (cytosol)
   Genes: A5892_RS04965 and A5892_RS04960

2. Glycolate oxidase
   Glycolate + Menaquinone 8 => Glyoxalate + Menaquinol 8  (cytosol)
   Genes: A5892_RS04965 and A5892_RS04960

3. Glycolate oxidase
   Glycolate + 2-Demethylmenaquinone 8 => Glyoxalate + 2-Demethylmenaquinol 8  (cytosol)
   Genes: A5892_RS04965 and A5892_RS04960

4. Amylomaltase (maltohexaose), EC 2.4.1.25
   Maltose + Maltohexaose <=> D-Glucose + Maltoheptaose  (cytosol)
   Genes: A5892_RS17570

Genes: A5892_RS04965, A5892_RS04960, A5892_RS17570